Biosynthesis of cofactors - Francisella tularensis subsp. tularensis SCHU S4
KEGG pathway ftu01240
Organism: Francisella tularensis subsp. tularensis SCHU S4 (Prokaryotes > Bacteria > other Gammaproteobacteria > Francisella)
The steps and any description are KEGG's general ones. This genome's genes are matched to them by orthology.
Class: Pathway map

[Pimeloyl-ACP biosynthesis, BioC-BioH pathway, malonyl-ACP => pimeloyl-ACP (module M00572, complete in this genome)]
(1) Malonyl-[acyl-carrier protein] => Malonyl-[acp] methyl ester. S-Adenosyl-L-methionine + Malonyl-[acyl-carrier protein] <=> S-Adenosyl-L-homocysteine + Malonyl-[acp] methyl ester (R09543, EC 2.1.1.197). Catalysed by malonyl-CoA O-methyltransferase: bioC (FTT_0935c).
(2) Malonyl-[acp] methyl ester => 3-Ketoglutaryl-[acp] methyl ester. Malonyl-[acp] methyl ester + Malonyl-[acyl-carrier protein] <=> 3-Ketoglutaryl-[acp] methyl ester + CO2 + Acyl-carrier protein (R10115, EC 2.3.1.179). Catalysed by 3-oxoacyl-[acyl-carrier-protein] synthase II: fabF (FTT_1377).
(3) 3-Ketoglutaryl-[acp] methyl ester => 3-Hydroxyglutaryl-[acp] methyl ester. 3-Ketoglutaryl-[acp] methyl ester + NADPH + H+ <=> 3-Hydroxyglutaryl-[acp] methyl ester + NADP+ (R10116, EC 1.1.1.100). Catalysed by 3-oxoacyl-[acyl-carrier protein] reductase: fabG (FTT_1375).
(4) 3-Hydroxyglutaryl-[acp] methyl ester => Enoylglutaryl-[acp] methyl ester. 3-Hydroxyglutaryl-[acp] methyl ester <=> Enoylglutaryl-[acp] methyl ester + H2O (R10117, EC 4.2.1.59). Catalysed by 3-hydroxyacyl-[acyl-carrier-protein] dehydratase: fabZ (FTT_1570c).
(5) Enoylglutaryl-[acp] methyl ester => Glutaryl-[acp] methyl ester. Enoylglutaryl-[acp] methyl ester + NADPH + H+ <=> Glutaryl-[acp] methyl ester + NADP+ (R10118, EC 1.3.1.10). Catalysed by enoyl-[acyl-carrier protein] reductase I: fabI (FTT_0782).
(6) Glutaryl-[acp] methyl ester => 3-Ketopimeloyl-[acp] methyl ester. Glutaryl-[acp] methyl ester + Malonyl-[acyl-carrier protein] <=> 3-Ketopimeloyl-[acp] methyl ester + CO2 + Acyl-carrier protein (R10119, EC 2.3.1.179). Catalysed by 3-oxoacyl-[acyl-carrier-protein] synthase II: fabF.
(7) 3-Ketopimeloyl-[acp] methyl ester => 3-Hydroxypimeloyl-[acp] methyl ester. 3-Ketopimeloyl-[acp] methyl ester + NADPH + H+ <=> 3-Hydroxypimeloyl-[acp] methyl ester + NADP+ (R10120, EC 1.1.1.100). Catalysed by 3-oxoacyl-[acyl-carrier protein] reductase: fabG.
(8) 3-Hydroxypimeloyl-[acp] methyl ester => Enoylpimeloyl-[acp] methyl ester. 3-Hydroxypimeloyl-[acp] methyl ester <=> Enoylpimeloyl-[acp] methyl ester + H2O (R10121, EC 4.2.1.59). Catalysed by 3-hydroxyacyl-[acyl-carrier-protein] dehydratase: fabZ.
(9) Enoylpimeloyl-[acp] methyl ester => Pimeloyl-[acyl-carrier protein] methyl ester. Enoylpimeloyl-[acp] methyl ester + NADPH + H+ <=> Pimeloyl-[acyl-carrier protein] methyl ester + NADP+ (R10122, EC 1.3.1.10). Catalysed by enoyl-[acyl-carrier protein] reductase I: fabI.
(10) Pimeloyl-[acyl-carrier protein] methyl ester => Pimeloyl-[acyl-carrier protein]. Pimeloyl-[acyl-carrier protein] methyl ester + H2O <=> Pimeloyl-[acyl-carrier protein] + Methanol (R09725, EC 3.1.1.85). Catalysed by pimeloyl-[acyl-carrier protein] methyl ester esterase: FTT_0941c.

[Pyrimidine ribonucleotide biosynthesis, UMP => UDP/UTP,CDP/CTP (module M00052, complete in this genome)]
(1) UMP <=> UDP. ATP + UMP <=> ADP + UDP (R00158, EC 2.7.4.22). Catalysed by uridylate kinase: pyrH (FTT_0315).
(2) UDP <=> UTP. ATP + UDP <=> ADP + UTP (R00156, EC 2.7.4.6). Catalysed by nucleoside-diphosphate kinase: ndk (FTT_0373c).
(3) UTP => CTP. ATP + UTP + Ammonia <=> ADP + Orthophosphate + CTP (R00571, EC 6.3.4.2). Catalysed by CTP synthase: pyrG (FTT_0374c). Alternatively: ATP + UTP + L-Glutamine + H2O <=> ADP + Orthophosphate + CTP + L-Glutamate (R00573, EC 6.3.4.2). Catalysed by CTP synthase: pyrG.
(4) CTP <=> CDP. ATP + CDP <=> ADP + CTP (R00570, EC 2.7.4.6). Catalysed by nucleoside-diphosphate kinase: ndk.

[Coenzyme A biosynthesis, pantothenate => CoA (module M00120, complete in this genome)]
(1) Pantothenate => D-4'-Phosphopantothenate. ATP + Pantothenate <=> ADP + D-4'-Phosphopantothenate (R03018, EC 2.7.1.33). Catalysed by type III pantothenate kinase: FTT_0112, FTT_1392.
(2) D-4'-Phosphopantothenate => (R)-4'-Phosphopantothenoyl-L-cysteine. CTP + D-4'-Phosphopantothenate + L-Cysteine <=> CMP + Diphosphate + (R)-4'-Phosphopantothenoyl-L-cysteine (R04231, EC 6.3.2.5). Catalysed by phosphopantothenoylcysteine decarboxylase / phosphopantothenate---cysteine ligase: dfp (FTT_1147c).
(3) (R)-4'-Phosphopantothenoyl-L-cysteine => Pantetheine 4'-phosphate. (R)-4'-Phosphopantothenoyl-L-cysteine <=> Pantetheine 4'-phosphate + CO2 (R03269, EC 4.1.1.36). Catalysed by phosphopantothenoylcysteine decarboxylase / phosphopantothenate---cysteine ligase: dfp.
(4) Pantetheine 4'-phosphate => Dephospho-CoA. ATP + Pantetheine 4'-phosphate <=> Diphosphate + Dephospho-CoA (R03035, EC 2.7.7.3). Catalysed by pantetheine-phosphate adenylyltransferase: coaD (FTT_0581).
(5) Dephospho-CoA => CoA. ATP + Dephospho-CoA <=> ADP + CoA (R00130, EC 2.7.1.24). Catalysed by dephospho-CoA kinase: coaE (FTT_1487).

[Biotin biosynthesis, pimeloyl-ACP/CoA => biotin (module M00123, complete in this genome)]
(1) Pimeloyl-[acyl-carrier protein] => 8-Amino-7-oxononanoate. Pimeloyl-[acyl-carrier protein] + L-Alanine <=> 8-Amino-7-oxononanoate + Acyl-carrier protein + CO2 (R10124, EC 2.3.1.47). Catalysed by 8-amino-7-oxononanoate synthase: bioF (FTT_0936c).
(2) New starting compound: Pimeloyl-CoA => 8-Amino-7-oxononanoate. Pimeloyl-CoA + L-Alanine <=> 8-Amino-7-oxononanoate + CoA + CO2 (R03210, EC 2.3.1.47). Catalysed by 8-amino-7-oxononanoate synthase: bioF.
(3) 8-Amino-7-oxononanoate => 7,8-Diaminononanoate. S-Adenosyl-L-methionine + 8-Amino-7-oxononanoate <=> S-Adenosyl-4-methylthio-2-oxobutanoate + 7,8-Diaminononanoate (R03231, EC 2.6.1.62). Catalysed by adenosylmethionine---8-amino-7-oxononanoate aminotransferase: bioA (FTT_0938).
(4) 7,8-Diaminononanoate => Dethiobiotin. ATP + 7,8-Diaminononanoate + CO2 <=> ADP + Orthophosphate + Dethiobiotin (R03182, EC 6.3.3.3). Catalysed by dethiobiotin synthetase: bioD (FTT_0934c).
(5) Dethiobiotin => Biotin. Dethiobiotin + Sulfur donor + 2 S-Adenosyl-L-methionine + 2 e- + 2 H+ <=> Biotin + 2 L-Methionine + 2 5'-Deoxyadenosine (R01078, EC 2.8.1.6). Catalysed by biotin synthase: bioB (FTT_0937c).

[Adenine ribonucleotide biosynthesis, IMP => ADP,ATP (module M00049, complete in this genome)]
(1) IMP => N6-(1,2-Dicarboxyethyl)-AMP. GTP + IMP + L-Aspartate <=> GDP + Orthophosphate + N6-(1,2-Dicarboxyethyl)-AMP (R01135, EC 6.3.4.4). Catalysed by adenylosuccinate synthase: purA (FTT_0204).
(2) N6-(1,2-Dicarboxyethyl)-AMP => AMP. N6-(1,2-Dicarboxyethyl)-AMP <=> Fumarate + AMP (R01083, EC 4.3.2.2). Catalysed by adenylosuccinate lyase: purB (FTT_0015).
(3) AMP => ADP. ATP + AMP <=> 2 ADP (R00127, EC 2.7.4.3). Catalysed by adenylate kinase: adk (FTT_1161).
(4) ADP => ATP. ATP + NDP <=> ADP + Nucleoside triphosphate (R00331, EC 2.7.4.6). Catalysed by nucleoside-diphosphate kinase: ndk.

[Lipoic acid biosynthesis, plants and bacteria, octanoyl-ACP => dihydrolipoyl-E2/H (module M00881, complete in this genome)]
(1) Octanoyl-[acp] => [Lipoyl-carrier protein E2]-N6-octanoyl-L-lysine. Octanoyl-[acp] + Lipoyl-carrier protein E2 <=> [Lipoyl-carrier protein E2]-N6-octanoyl-L-lysine + Acyl-carrier protein (R12427, EC 2.3.1.181). Catalysed by lipoyl(octanoyl) transferase: lipB (FTT_1031).
(2) [Lipoyl-carrier protein E2]-N6-octanoyl-L-lysine => Enzyme N6-(dihydrolipoyl)lysine. [Lipoyl-carrier protein E2]-N6-octanoyl-L-lysine + [Fe-S] cluster scaffold protein carrying a [4Fe-4S]2+ cluster + 2 S-Adenosyl-L-methionine + 2 Reduced [2Fe-2S] ferredoxin + 8 H+ <=> Enzyme N6-(dihydrolipoyl)lysine + [Fe-S] cluster scaffold protein + 2 Hydrogen sulfide + 4 Fe2+ + 2 L-Methionine + 2 5'-Deoxyadenosine + 2 Oxidized [2Fe-2S] ferredoxin (R12423, EC 2.8.1.8). Catalysed by lipoyl synthase: lipA (FTT_0653).
(3) From the substrate of step 1: Octanoyl-[acp] => [Glycine cleavage system H]-N6-octanoyl-L-lysine. Octanoyl-[acp] + Glycine cleavage system H <=> [Glycine cleavage system H]-N6-octanoyl-L-lysine + Acyl-carrier protein (R12428, EC 2.3.1.181). Catalysed by lipoyl(octanoyl) transferase: lipB.
(4) [Glycine cleavage system H]-N6-octanoyl-L-lysine => Dihydrolipoylprotein. [Glycine cleavage system H]-N6-octanoyl-L-lysine + [Fe-S] cluster scaffold protein carrying a [4Fe-4S]2+ cluster + 2 S-Adenosyl-L-methionine + 2 Reduced [2Fe-2S] ferredoxin + 8 H+ <=> Dihydrolipoylprotein + [Fe-S] cluster scaffold protein + 2 Hydrogen sulfide + 4 Fe2+ + 2 L-Methionine + 2 5'-Deoxyadenosine + 2 Oxidized [2Fe-2S] ferredoxin (R12424, EC 2.8.1.8). Catalysed by lipoyl synthase: lipA.

[Glutathione biosynthesis, glutamate => glutathione (module M00118, complete in this genome)]
(1) L-Glutamate => gamma-L-Glutamyl-L-cysteine. ATP + L-Glutamate + L-Cysteine <=> ADP + Orthophosphate + gamma-L-Glutamyl-L-cysteine (R00894, EC 6.3.2.2). Catalysed by glutamate---cysteine ligase: gshA (FTT_0367c).
(2) gamma-L-Glutamyl-L-cysteine => Glutathione. ATP + gamma-L-Glutamyl-L-cysteine + Glycine <=> ADP + Orthophosphate + Glutathione (R00497, EC 6.3.2.3). Catalysed by glutathione synthase: gshB (FTT_0926).

[Heme biosynthesis, plants and bacteria, glutamate => heme (module M00121, partly present)]
(1) L-Glutamate => L-Glutamyl-tRNA(Glu). tRNA(Glu) + L-Glutamate + ATP <=> L-Glutamyl-tRNA(Glu) + Diphosphate + AMP (R05578, EC 6.1.1.17). Catalysed by glutamyl-tRNA synthetase: gltX (FTT_0307).
(2) L-Glutamyl-tRNA(Glu) => (S)-4-Amino-5-oxopentanoate. L-Glutamyl-tRNA(Glu) + NADPH + H+ <=> (S)-4-Amino-5-oxopentanoate + tRNA(Glu) + NADP+ (R04109, EC 1.2.1.70). Catalysed by glutamyl-tRNA reductase: hemA (FTT_0167).
(3) (S)-4-Amino-5-oxopentanoate => 5-Aminolevulinate. 5-Aminolevulinate <=> (S)-4-Amino-5-oxopentanoate (R02272, EC 5.4.3.8). Catalysed by glutamate-1-semialdehyde 2,1-aminomutase: hemL (FTT_0927).
(4) 5-Aminolevulinate => Porphobilinogen. 2 5-Aminolevulinate <=> Porphobilinogen + 2 H2O (R00036, EC 4.2.1.24). Catalysed by porphobilinogen synthase: hemB (FTT_0462).
(5) Porphobilinogen => Hydroxymethylbilane. 4 Porphobilinogen + H2O <=> Hydroxymethylbilane + 4 Ammonia (R00084, EC 2.5.1.61). Catalysed by hydroxymethylbilane synthase: hemC (FTT_0259).
(6) Hydroxymethylbilane => Uroporphyrinogen III. Hydroxymethylbilane <=> Uroporphyrinogen III + H2O (R03165, EC 4.2.1.75). Catalysed by uroporphyrinogen-III synthase: hemD (FTT_1408c).
(7) Uroporphyrinogen III => Coproporphyrinogen III. Uroporphyrinogen III <=> Coproporphyrinogen III + 4 CO2 (R03197, EC 4.1.1.37). Catalysed by uroporphyrinogen decarboxylase: hemE (FTT_0047).
(8) Coproporphyrinogen III => Protoporphyrinogen IX. Coproporphyrinogen III + Oxygen <=> Protoporphyrinogen IX + 2 CO2 + 2 H2O (R03220, EC 1.3.3.3). Catalysed by coproporphyrinogen III oxidase: hemF (FTT_1063).
(9) Protoporphyrinogen IX => Protoporphyrin. Reaction R03222 or R09489 or R12605. No gene is listed for this step.
(10) Protoporphyrin => Heme. Protoporphyrin + Fe2+ <=> Heme + 2 H+ (R00310, EC 4.98.1.1). Catalysed by protoporphyrin/coproporphyrin ferrochelatase: hemH (FTT_1138).

[Riboflavin biosynthesis, plants and bacteria, GTP => riboflavin/FMN/FAD (module M00125, partly present)]
(1) GTP => 2,5-Diamino-6-(5-phospho-D-ribosylamino)pyrimidin-4(3H)-one. GTP + 4 H2O <=> Formate + 2,5-Diamino-6-(5-phospho-D-ribosylamino)pyrimidin-4(3H)-one + 2 Orthophosphate (R00425, EC 3.5.4.25). Catalysed by 3,4-dihydroxy 2-butanone 4-phosphate synthase / GTP cyclohydrolase II: ribA (FTT_1673).
(2) 2,5-Diamino-6-(5-phospho-D-ribosylamino)pyrimidin-4(3H)-one => 5-Amino-6-(5'-phosphoribosylamino)uracil. 2,5-Diamino-6-(5-phospho-D-ribosylamino)pyrimidin-4(3H)-one + H2O <=> 5-Amino-6-(5'-phosphoribosylamino)uracil + Ammonia (R03459, EC 3.5.4.26). Catalysed by diaminohydroxyphosphoribosylaminopyrimidine deaminase / 5-amino-6-(5-phosphoribosylamino)uracil reductase: ribD (FTT_1671).
(3) 5-Amino-6-(5'-phosphoribosylamino)uracil => 5-Amino-6-(5'-phospho-D-ribitylamino)uracil. 5-Amino-6-(5'-phospho-D-ribitylamino)uracil + NADP+ <=> 5-Amino-6-(5'-phosphoribosylamino)uracil + NADPH + H+ (R03458, EC 1.1.1.193). Catalysed by diaminohydroxyphosphoribosylaminopyrimidine deaminase / 5-amino-6-(5-phosphoribosylamino)uracil reductase: ribD.
(4) 5-Amino-6-(5'-phospho-D-ribitylamino)uracil => 5-Amino-6-(1-D-ribitylamino)uracil. Reaction R07280. No gene is listed for this step.
(5) New starting compound: D-Ribulose 5-phosphate => L-3,4-Dihydroxybutan-2-one 4-phosphate. D-Ribulose 5-phosphate <=> L-3,4-Dihydroxybutan-2-one 4-phosphate + Formate (R07281, EC 4.1.99.12). Catalysed by 3,4-dihydroxy 2-butanone 4-phosphate synthase / GTP cyclohydrolase II: ribA.
(6) 5-Amino-6-(1-D-ribitylamino)uracil + L-3,4-Dihydroxybutan-2-one 4-phosphate => 6,7-Dimethyl-8-(D-ribityl)lumazine. 5-Amino-6-(1-D-ribitylamino)uracil + L-3,4-Dihydroxybutan-2-one 4-phosphate <=> 6,7-Dimethyl-8-(D-ribityl)lumazine + 2 H2O + Orthophosphate (R04457, EC 2.5.1.78). Catalysed by 6,7-dimethyl-8-ribityllumazine synthase: ribH (FTT_1674).
(7) 6,7-Dimethyl-8-(D-ribityl)lumazine => Riboflavin. 2 6,7-Dimethyl-8-(D-ribityl)lumazine <=> Riboflavin + 5-Amino-6-(1-D-ribitylamino)uracil (R00066, EC 2.5.1.9). Catalysed by riboflavin synthase: ribB (FTT_1672).
(8) Riboflavin => FMN. ATP + Riboflavin <=> ADP + FMN (R00549, EC 2.7.1.26). Catalysed by riboflavin kinase / FMN adenylyltransferase: ribF (FTT_0916c).
(9) FMN => FAD. ATP + FMN <=> Diphosphate + FAD (R00161, EC 2.7.7.2). Catalysed by riboflavin kinase / FMN adenylyltransferase: ribF.

[Ubiquinone biosynthesis, prokaryotes, chorismate (+ polyprenyl-PP) => ubiquinol (module M00117, partly present)]
(1) Chorismate <=> 4-Hydroxybenzoate. 4-Hydroxybenzoate + Pyruvate <=> Chorismate (R01302, EC 4.1.3.40). Catalysed by chorismate lyase: FTT_0857c.
(2) 4-Hydroxybenzoate + all-trans-Polyprenyl diphosphate => 4-Hydroxy-3-polyprenylbenzoate. all-trans-Polyprenyl diphosphate + 4-Hydroxybenzoate <=> 4-Hydroxy-3-polyprenylbenzoate + Diphosphate (R05000, EC 2.5.1.39). Catalysed by 4-hydroxybenzoate polyprenyltransferase: ubiA (FTT_0856c).
(3) 4-Hydroxy-3-polyprenylbenzoate => 2-Polyprenylphenol. Reaction R04985. No gene is listed for this step.
(4) 2-Polyprenylphenol => 2-Polyprenyl-6-hydroxyphenol. 2-Polyprenylphenol + NADPH + H+ + Oxygen <=> 2-Polyprenyl-6-hydroxyphenol + NADP+ + H2O (R08768, EC 1.14.13.240). Catalysed by 2-polyprenylphenol 6-hydroxylase: visC (FTT_1217c).
(5) 2-Polyprenyl-6-hydroxyphenol => 2-Polyprenyl-6-methoxyphenol. 2-Polyprenyl-6-hydroxyphenol + S-Adenosyl-L-methionine <=> 2-Polyprenyl-6-methoxyphenol + S-Adenosyl-L-homocysteine (R08769, EC 2.1.1.222). Catalysed by 2-polyprenyl-6-hydroxyphenyl methylase / 3-demethylubiquinone-9 3-methyltransferase: ubiG (FTT_1590c).
(6) 2-Polyprenyl-6-methoxyphenol => 2-Methoxy-6-all-trans-polyprenyl-1,4-benzoquinol. 2-Polyprenyl-6-methoxyphenol + Oxygen <=> 2-Methoxy-6-all-trans-polyprenyl-1,4-benzoquinol + H2O (R12658, EC 1.14.13.-). Catalysed by 2-octaprenyl-6-methoxyphenol hydroxylase: ubiH (FTT_1218c).
(7) 2-Methoxy-6-all-trans-polyprenyl-1,4-benzoquinol => 5-Methoxy-2-methyl-3-(all-trans-polyprenyl)benzene-1,4-diol. S-Adenosyl-L-methionine + 2-Methoxy-6-all-trans-polyprenyl-1,4-benzoquinol <=> S-Adenosyl-L-homocysteine + 5-Methoxy-2-methyl-3-(all-trans-polyprenyl)benzene-1,4-diol (R09737, EC 2.1.1.201). Catalysed by demethylmenaquinone methyltransferase / 2-methoxy-6-polyprenyl-1,4-benzoquinol methylase: ubiE (FTT_1296).
(8) 5-Methoxy-2-methyl-3-(all-trans-polyprenyl)benzene-1,4-diol => 3-Demethylubiquinol. 5-Methoxy-2-methyl-3-(all-trans-polyprenyl)benzene-1,4-diol + Reduced acceptor + Oxygen <=> 3-Demethylubiquinol + Acceptor + H2O (R12067, EC 1.14.99.60). Catalysed by 3-demethoxyubiquinol 3-hydroxylase: FTT_0537.
(9) 3-Demethylubiquinol => Ubiquinol. S-Adenosyl-L-methionine + 3-Demethylubiquinol <=> S-Adenosyl-L-homocysteine + Ubiquinol (R12657, EC 2.1.1.64). Catalysed by 2-polyprenyl-6-hydroxyphenyl methylase / 3-demethylubiquinone-9 3-methyltransferase: ubiG.

[Tetrahydrofolate biosynthesis, mediated by ribA and trpF, GTP => THF (module M00840, partly present)]
(1) GTP => 2,5-Diamino-6-(5-phospho-D-ribosylamino)pyrimidin-4(3H)-one. Reaction R00425 (ribA), as in step 1 of module M00125.
(2) 2,5-Diamino-6-(5-phospho-D-ribosylamino)pyrimidin-4(3H)-one => Dihydroneopterin phosphate. Reaction R11072. No gene is listed for this step.
(3) Dihydroneopterin phosphate => 7,8-Dihydroneopterin. Reaction R04621. No gene is listed for this step.
(4) 7,8-Dihydroneopterin => 6-(Hydroxymethyl)-7,8-dihydropterin. 7,8-Dihydroneopterin <=> Glycolaldehyde + 6-(Hydroxymethyl)-7,8-dihydropterin (R03504, EC 4.1.2.25). Catalysed by 7,8-dihydroneopterin aldolase/epimerase/oxygenase: folB (FTT_0943c).
(5) 6-(Hydroxymethyl)-7,8-dihydropterin => 6-Hydroxymethyl-7,8-dihydropterin diphosphate. ATP + 6-(Hydroxymethyl)-7,8-dihydropterin <=> AMP + 6-Hydroxymethyl-7,8-dihydropterin diphosphate (R03503, EC 2.7.6.3). Catalysed by 2-amino-4-hydroxy-6-hydroxymethyldihydropteridine diphosphokinase / dihydropteroate synthase: folK (FTT_0942c).
(6) From the product of step 4: 6-(Hydroxymethyl)-7,8-dihydropterin => Dihydropteroate. 6-(Hydroxymethyl)-7,8-dihydropterin + 4-Aminobenzoate <=> Dihydropteroate + H2O (R03066, EC 2.5.1.15). Catalysed by 2-amino-4-hydroxy-6-hydroxymethyldihydropteridine diphosphokinase / dihydropteroate synthase: folK.
(7) From the product of step 5: 6-Hydroxymethyl-7,8-dihydropterin diphosphate => Dihydropteroate. 6-Hydroxymethyl-7,8-dihydropterin diphosphate + 4-Aminobenzoate <=> Diphosphate + Dihydropteroate (R03067, EC 2.5.1.15). Catalysed by 2-amino-4-hydroxy-6-hydroxymethyldihydropteridine diphosphokinase / dihydropteroate synthase: folK.
(8) Dihydropteroate => Dihydrofolate. ATP + Dihydropteroate + L-Glutamate <=> ADP + Orthophosphate + Dihydrofolate (R02237, EC 6.3.2.12, 6.3.2.17). Catalysed by dihydrofolate synthase / folylpolyglutamate synthase: folC (FTT_0371c).
(9) Dihydrofolate <=> Tetrahydrofolate. Tetrahydrofolate + NAD+ <=> Dihydrofolate + NADH + H+ (R00936, EC 1.5.1.3). Catalysed by dihydrofolate reductase: folA (FTT_0312c). Alternatively: Tetrahydrofolate + NADP+ <=> Dihydrofolate + NADPH + H+ (R00939, EC 1.5.1.3). Catalysed by dihydrofolate reductase: folA.

[De novo pyrimidine biosynthesis, glutamine (+ PRPP) => UMP (module M00051, partly present)]
(1) L-Glutamine => Carbamoyl phosphate. 2 ATP + L-Glutamine + HCO3- + H2O <=> 2 ADP + Orthophosphate + L-Glutamate + Carbamoyl phosphate (R00575, EC 6.3.5.5). Catalysed by carbamoyl-phosphate synthase large subunit: carB (FTT_1664); carbamoyl-phosphate synthase small subunit: carA (FTT_1663).
(2) Carbamoyl phosphate => N-Carbamoyl-L-aspartate. Carbamoyl phosphate + L-Aspartate <=> Orthophosphate + N-Carbamoyl-L-aspartate (R01397, EC 2.1.3.2). Catalysed by aspartate carbamoyltransferase catalytic subunit: pyrB (FTT_1665).
(3) N-Carbamoyl-L-aspartate => (S)-Dihydroorotate. (S)-Dihydroorotate + H2O <=> N-Carbamoyl-L-aspartate (R01993, EC 3.5.2.3). Catalysed by dihydroorotase: pyrC (FTT_1660c).
(4) (S)-Dihydroorotate => Orotate. (S)-Dihydroorotate + Quinone <=> Orotate + Hydroquinone (R01868, EC 1.3.5.2). Catalysed by dihydroorotate dehydrogenase: pyrD (FTT_1647c).
(5) Orotate + 5-Phospho-alpha-D-ribose 1-diphosphate => Orotidine 5'-phosphate. Orotidine 5'-phosphate + Diphosphate <=> Orotate + 5-Phospho-alpha-D-ribose 1-diphosphate (R01870, EC 2.4.2.10). Catalysed by orotate phosphoribosyltransferase: pyrE (FTT_0437c).
(6) Orotidine 5'-phosphate => UMP. Orotidine 5'-phosphate <=> UMP + CO2 (R00965, EC 4.1.1.23). Catalysed by orotidine-5'-phosphate decarboxylase: pyrF (FTT_1648c).

[NAD biosynthesis, aspartate => quinolinate => NAD (module M00115, partly present)]
(1) L-Aspartate => Iminoaspartate. L-Aspartate + Oxygen <=> Iminoaspartate + Hydrogen peroxide (R00481, EC 1.4.3.16). Catalysed by L-aspartate oxidase: nadB (FTT_1467c).
(2) Iminoaspartate => Quinolinate. Quinolinate + 2 H2O + Orthophosphate <=> Iminoaspartate + Glycerone phosphate (R04292, EC 2.5.1.72). Catalysed by quinolinate synthase: nadA (FTT_1469c).
(3) Quinolinate => Nicotinate D-ribonucleotide. Nicotinate D-ribonucleotide + Diphosphate + CO2 <=> Quinolinate + 5-Phospho-alpha-D-ribose 1-diphosphate (R03348, EC 2.4.2.19). Catalysed by nicotinate-nucleotide pyrophosphorylase (carboxylating): nadC (FTT_1468c).
(4) Nicotinate D-ribonucleotide => Deamino-NAD+. Reaction R03005. No gene is listed for this step.
(5) Deamino-NAD+ => NAD+. ATP + Deamino-NAD+ + Ammonia <=> AMP + Diphosphate + NAD+ (R00189, EC 6.3.1.5). Catalysed by NAD+ synthase: nadE (FTT_1259).

[Pantothenate biosynthesis, valine/L-aspartate => pantothenate (module M00119, partly present)]
(1) L-Valine <=> 3-Methyl-2-oxobutanoic acid. L-Valine + 2-Oxoglutarate <=> 3-Methyl-2-oxobutanoic acid + L-Glutamate (R01214, EC 2.6.1.42). Catalysed by branched-chain amino acid aminotransferase: ilvE (FTT_0251).
(2) 3-Methyl-2-oxobutanoic acid => 2-Dehydropantoate. 5,10-Methylenetetrahydrofolate + 3-Methyl-2-oxobutanoic acid + H2O <=> Tetrahydrofolate + 2-Dehydropantoate (R01226, EC 2.1.2.11). Catalysed by 3-methyl-2-oxobutanoate hydroxymethyltransferase: panB (FTT_1389).
(3) 2-Dehydropantoate => (R)-Pantoate. Reaction R02472. No gene is listed for this step.
(4) New starting compound: L-Aspartate => beta-Alanine. L-Aspartate <=> beta-Alanine + CO2 (R00489, EC 4.1.1.11). Catalysed by aspartate 1-decarboxylase: panD (FTT_1391).
(5) (R)-Pantoate + beta-Alanine => Pantothenate. ATP + (R)-Pantoate + beta-Alanine <=> AMP + Diphosphate + Pantothenate (R02473, EC 6.3.2.1). Catalysed by pantoate--beta-alanine ligase: panC (FTT_1390).

[C1-unit interconversion, prokaryotes (module M00140, partly present)]
(1) Tetrahydrofolate => 5,10-Methylenetetrahydrofolate. 5,10-Methylenetetrahydrofolate + Glycine + H2O <=> Tetrahydrofolate + L-Serine (R00945, EC 2.1.2.1). Catalysed by glycine hydroxymethyltransferase: glyA (FTT_1241).
(2) 5,10-Methylenetetrahydrofolate <=> 5,10-Methenyltetrahydrofolate. 5,10-Methylenetetrahydrofolate + NADP+ <=> 5,10-Methenyltetrahydrofolate + NADPH (R01220, EC 1.5.1.5). Catalysed by methylenetetrahydrofolate dehydrogenase (NADP+) / methenyltetrahydrofolate cyclohydrolase: folD (FTT_0892).
(3) 5,10-Methenyltetrahydrofolate <=> 10-Formyltetrahydrofolate. 5,10-Methenyltetrahydrofolate + H2O <=> 10-Formyltetrahydrofolate + H+ (R01655, EC 3.5.4.9). Catalysed by methylenetetrahydrofolate dehydrogenase (NADP+) / methenyltetrahydrofolate cyclohydrolase: folD.
(4) 10-Formyltetrahydrofolate => Tetrahydrofolate. Reaction R00943. No gene is listed for this step.

[Further reactions]
- Demethylmenaquinol => Menaquinol. Demethylmenaquinol + S-Adenosyl-L-methionine <=> Menaquinol + S-Adenosyl-L-homocysteine (R09736, EC 2.1.1.163). Catalysed by demethylmenaquinone methyltransferase / 2-methoxy-6-polyprenyl-1,4-benzoquinol methylase: ubiE.
- Coproporphyrin III => Fe-coproporphyrin III. Fe-coproporphyrin III + 2 H+ <=> Coproporphyrin III + Fe2+ (R11329, EC 4.99.1.9). Catalysed by protoporphyrin/coproporphyrin ferrochelatase: hemH.
- D-Glucose 1-phosphate => UDP-glucose. UTP + D-Glucose 1-phosphate <=> Diphosphate + UDP-glucose (R00289, EC 2.7.7.9). Catalysed by UTP--glucose-1-phosphate uridylyltransferase: galU (FTT_0757).
- 2-Oxo-3-hydroxy-4-phosphobutanoate <=> O-Phospho-4-hydroxy-L-threonine. O-Phospho-4-hydroxy-L-threonine + 2-Oxoglutarate <=> 2-Oxo-3-hydroxy-4-phosphobutanoate + L-Glutamate (R05085, EC 2.6.1.52). Catalysed by phosphoserine aminotransferase: serC (FTT_0560c).
- Thiamine => Thiamin diphosphate. ATP + Thiamine <=> AMP + Thiamin diphosphate (R00619, EC 2.7.6.2). Catalysed by thiamine pyrophosphokinase: FTT_1316c.
- 6-Amino-6-deoxyfutalosine => Dehypoxanthine futalosine. 6-Amino-6-deoxyfutalosine + H2O <=> Dehypoxanthine futalosine + Adenine (R10668, EC 3.2.2.30). Catalysed by adenosylhomocysteine/aminodeoxyfutalosine nucleosidase: mtn (FTT_0397).
- 8-Amino-7-(carboxyamino)nonanoate => Dethiobiotin. 8-Amino-7-(carboxyamino)nonanoate + ATP <=> Dethiobiotin + ADP + Orthophosphate (R12934, EC 6.3.3.3). Catalysed by dethiobiotin synthetase: bioD.
- D-Ribose 5-phosphate + D-Glyceraldehyde 3-phosphate + L-Glutamine => Pyridoxal phosphate. D-Ribose 5-phosphate + D-Glyceraldehyde 3-phosphate + L-Glutamine <=> Pyridoxal phosphate + L-Glutamate + 3 H2O + Orthophosphate (R10089, EC 4.3.3.6). Catalysed by pyridoxal 5'-phosphate synthase pdxS subunit: FTT_0511; pyridoxal 5'-phosphate synthase pdxT subunit: FTT_0512.
- Chorismate => 4-Amino-4-deoxychorismate. Chorismate + L-Glutamine <=> 4-Amino-4-deoxychorismate + L-Glutamate (R01716, EC 2.6.1.85). Catalysed by para-aminobenzoate synthetase / 4-amino-4-deoxychorismate lyase: FTT_0945.
- 4-Amino-4-deoxychorismate => 4-Aminobenzoate. 4-Amino-4-deoxychorismate <=> 4-Aminobenzoate + Pyruvate (R05553, EC 4.1.3.38). Catalysed by para-aminobenzoate synthetase / 4-amino-4-deoxychorismate lyase: FTT_0945.
- Phylloquinone => Phylloquinol. Phylloquinone + NADH + H+ <=> Phylloquinol + NAD+ (R03816, EC 1.6.5.2). Catalysed by NAD(P)H dehydrogenase (quinone): wrbA (FTT_0212c).
- Heme => Heme O. Heme + H2O + trans,trans-Farnesyl diphosphate <=> Heme O + Diphosphate (R07411, EC 2.5.1.141). Catalysed by heme o synthase: cyoE (FTT_0285).
- GTP => 7,8-Dihydroneopterin 3'-triphosphate. GTP + H2O <=> 7,8-Dihydroneopterin 3'-triphosphate + Formate (R00424, EC 3.5.4.16). Catalysed by GTP cyclohydrolase IA: folE (FTT_0951c).
- Menaquinone => Menaquinol. Menaquinone + H+ + NADH <=> Menaquinol + NAD+ (R02964, EC 1.6.5.2). Catalysed by NAD(P)H dehydrogenase (quinone): wrbA.
- NAD+ => NADP+. ATP + NAD+ <=> ADP + NADP+ (R00104, EC 2.7.1.23). Catalysed by NAD+ kinase: ppnK (FTT_1432c).
- Dihydrofolate <=> Folate. Dihydrofolate + NAD+ <=> Folate + NADH + H+ (R02235, EC 1.5.1.3). Catalysed by dihydrofolate reductase: folA.
- Folate => Tetrahydrofolate. Tetrahydrofolate + 2 NAD+ <=> Folate + 2 NADH + 2 H+ (R00937, EC 1.5.1.3). Catalysed by dihydrofolate reductase: folA.
- Tetrahydrofolate <=> THF-L-glutamate. ATP + Tetrahydrofolate + L-Glutamate <=> ADP + Orthophosphate + THF-L-glutamate (R00942, EC 6.3.2.17). Catalysed by dihydrofolate synthase / folylpolyglutamate synthase: folC.
- Folate => Tetrahydrofolate. Tetrahydrofolate + 2 NADP+ <=> Folate + 2 NADPH + 2 H+ (R00940, EC 1.5.1.3). Catalysed by dihydrofolate reductase: folA.
- Dihydrofolate <=> Folate. Dihydrofolate + NADP+ <=> Folate + NADPH + H+ (R02236, EC 1.5.1.3). Catalysed by dihydrofolate reductase: folA.
- Enzyme N6-(dihydrolipoyl)lysine <=> Enzyme N6-(lipoyl)lysine. Enzyme N6-(dihydrolipoyl)lysine + NAD+ <=> Enzyme N6-(lipoyl)lysine + NADH + H+ (R07618, EC 1.8.1.4). Catalysed by dihydrolipoyl dehydrogenase: lpd (FTT_1483c).
- Pyridoxal <=> Pyridoxal phosphate. ATP + Pyridoxal <=> ADP + Pyridoxal phosphate (R00174, EC 2.7.1.35). Catalysed by pyridoxine kinase: pdxY (FTT_0288c).
- L-Methionine => S-Adenosyl-L-methionine. Orthophosphate + Diphosphate + S-Adenosyl-L-methionine <=> ATP + L-Methionine + H2O (R00177, EC 2.5.1.6). Catalysed by S-adenosylmethionine synthetase: metK (FTT_0149c).
- Pyridoxine <=> Pyridoxine phosphate. ATP + Pyridoxine <=> ADP + Pyridoxine phosphate (R01909, EC 2.7.1.35). Catalysed by pyridoxine kinase: pdxY.
- L-Cysteine => [Enzyme]-S-sulfanylcysteine. [Enzyme]-cysteine + L-Cysteine <=> [Enzyme]-S-sulfanylcysteine + L-Alanine (R07460, EC 2.8.1.7). Catalysed by cysteine desulfurase: iscS (FTT_1226c).
- Octanoic acid => [Lipoyl-carrier protein E2]-N6-octanoyl-L-lysine. ATP + Octanoic acid + Lipoyl-carrier protein E2 <=> [Lipoyl-carrier protein E2]-N6-octanoyl-L-lysine + AMP + Diphosphate (R12429, EC 6.3.1.20). Catalysed by lipoate---protein ligase: lplA (FTT_0690c).
- 7,8-Dihydrobiopterin => Tetrahydrobiopterin. Tetrahydrobiopterin + NADP+ <=> 7,8-Dihydrobiopterin + NADPH + H+ (R11765, EC 1.5.1.3). Catalysed by dihydrofolate reductase: folA.
- THF-polyglutamate <=> THF-polyglutamate. ATP + THF-polyglutamate(n) + L-Glutamate <=> ADP + Orthophosphate + THF-polyglutamate(n+1) (R04241, EC 6.3.2.17). Catalysed by dihydrofolate synthase / folylpolyglutamate synthase: folC.

[Modules complete in this genome]
- Adenine ribonucleotide biosynthesis, IMP => ADP,ATP (M00049)
- Pyrimidine ribonucleotide biosynthesis, UMP => UDP/UTP,CDP/CTP (M00052)
- Glutathione biosynthesis, glutamate => glutathione (M00118)
- Coenzyme A biosynthesis, pantothenate => CoA (M00120)
- Biotin biosynthesis, pimeloyl-ACP/CoA => biotin (M00123)
- Pimeloyl-ACP biosynthesis, BioC-BioH pathway, malonyl-ACP => pimeloyl-ACP (M00572)
- Lipoic acid biosynthesis, plants and bacteria, octanoyl-ACP => dihydrolipoyl-E2/H (M00881)
- Pyridoxal phosphate biosynthesis, R5P + glyceraldehyde-3P + glutamine => pyridoxal-P (M00916)
